# Cardiolipin Biosynthesis CL(16:1(9Z)/18:2(9Z,12Z)/18:3(9Z,12Z,15Z)/18:3(9Z,12Z,15Z)) (SMP0084225, PW085243)

Organism: Caenorhabditis elegans
Category: Metabolic

## Reactions
1. NADH + Dihydroxyacetone phosphate + Hydrogen Ion => NAD + Glycerol 3-phosphate; catalyst: Glycerol-3-phosphate dehydrogenase [NAD(+)], cytoplasmic (gpdh-2)
2. Palmitoleyl-CoA + Glycerol 3-phosphate => Coenzyme A + LPA(16:1(9Z)/0:0); catalyst: Probable glycerol-3-phosphate acyltransferase, mitochondrial (acl-6)
3. Linoleoyl-CoA + LPA(16:1(9Z)/0:0) => Coenzyme A + PA(16:1(9Z)/18:2(9Z,12Z)); catalyst: Putative 1-acyl-sn-glycerol-3-phosphate acyltransferase acl-1 (acl-1)
4. Transport: PA(16:1(9Z)/18:2(9Z,12Z)) [Mitochondrial Outer Membrane] => PA(16:1(9Z)/18:2(9Z,12Z)) [Mitochondrial Inner Membrane]
5. PA(16:1(9Z)/18:2(9Z,12Z)) + Cytidine triphosphate => Pyrophosphate + CDP-DG(16:1(9Z)/18:2(9Z,12Z)); catalyst: Phosphatidate cytidylyltransferase (cdgs-1); EC 2.7.7.41
6. CDP-DG(16:1(9Z)/18:2(9Z,12Z)) + Glycerol 3-phosphate => Cytidine monophosphate + PGP(16:1(9Z)/18:2(9Z,12Z)); catalyst: CDP-diacylglycerol--glycerol-3-phosphate 3-phosphatidyltransferase (pgs-1); EC 2.7.8.5
7. Water + PGP(16:1(9Z)/18:2(9Z,12Z)) => PG(16:1(9Z)/18:2(9Z,12Z)) + Phosphate; catalyst: Uncharacterized protein (F13D11.3)
8. PG(16:1(9Z)/18:2(9Z,12Z)) + CDP-DG(18:3(9Z,12Z,15Z)/18:3(9Z,12Z,15Z)) => Cytidine monophosphate + CL(16:1(9Z)/18:2(9Z,12Z)/18:3(9Z,12Z,15Z)/18:3(9Z,12Z,15Z)); catalyst: Probable cardiolipin synthase (CMP-forming) (crls-1)

## Linked pathways
Glycolysis via Dihydroxyacetone phosphate

## Proteins
Probable glycerol-3-phosphate dehydrogenase 2 (gpdh-2, P34517); Probable cardiolipin synthase (CMP-forming) (crls-1, O01916); Uncharacterized protein (F13D11.3, Q19388); CDP-diacylglycerol--glycerol-3-phosphate 3-phosphatidyltransferase (pgs-1, Q9BL79); Phosphatidate cytidylyltransferase (cdgs-1, P53439); Putative 1-acyl-sn-glycerol-3-phosphate acyltransferase acl-1 (acl-1, Q93841); Probable glycerol-3-phosphate acyltransferase, mitochondrial (acl-6, Q22949)

## Metabolites
CDP-DG(16:1(9Z)/18:2(9Z,12Z)); CDP-DG(18:3(9Z,12Z,15Z)/18:3(9Z,12Z,15Z)); CL(16:1(9Z)/18:2(9Z,12Z)/18:3(9Z,12Z,15Z)/18:3(9Z,12Z,15Z)); Coenzyme A; Cytidine monophosphate; Cytidine triphosphate; Dihydroxyacetone phosphate; Glycerol 3-phosphate; Hydrogen Ion; LPA(16:1(9Z)/0:0); Linoleoyl-CoA; NAD; NADH; PA(16:1(9Z)/18:2(9Z,12Z)); PG(16:1(9Z)/18:2(9Z,12Z)); PGP(16:1(9Z)/18:2(9Z,12Z)); Palmitoleyl-CoA; Phosphate; Pyrophosphate; Water

## Summary
Cardiolipin (CL) is an important component of the inner mitochondrial membrane where it constitutes about 20% of the total lipid composition. It is essential for the optimal function of numerous enzymes that are involved in mitochondrial energy metabolism (Wikipedia). Cardiolipin biosynthesis occurs mainly in the mitochondria, but there also exists an alternative synthesis route for CDP-diacylglycerol that takes place in the endoplasmic reticulum. This second route may supplement this pathway. All membrane-localized enzymes are coloured dark green in the image. First, dihydroxyacetone phosphate (or glycerone phosphate) from glycolysis is used by the cytosolic enzyme glycerol-3-phosphate dehydrogenase [NAD(+)] to synthesize sn-glycerol 3-phosphate. Second, the mitochondrial outer membrane enzyme glycerol-3-phosphate acyltransferase esterifies an acyl-group to the sn-1 position of sn-glycerol 3-phosphate to form 1-acyl-sn-glycerol 3-phosphate (lysophosphatidic acid or LPA). Third, the enzyme 1-acyl-sn-glycerol-3-phosphate acyltransferase converts LPA into phosphatidic acid (PA or 1,2-diacyl-sn-glycerol 3-phosphate) by esterifying an acyl-group to the sn-2 position of the glycerol backbone. PA is then transferred to the inner mitochondrial membrane to continue cardiolipin synthesis. Fourth, magnesium-dependent phosphatidate cytidylyltransferase catalyzes the conversion of PA into CDP-diacylglycerol. Fifth, CDP-diacylglycerol--glycerol-3-phosphate 3-phosphatidyltransferase synthesizes phosphatidylglycerophosphate (PGP). Sixth, phosphatidylglycerophosphatase and protein-tyrosine phosphatase dephosphorylates PGP to form phosphatidylglycerol (PG). Last, cardiolipin synthase catalyzes the synthesis of cardiolipin by transferring a phosphatidyl group from a second CDP-diacylglycerol to PG.